Pseudomonas_aeruginosa_W91453_SEED_model (liaochen1988/Source_code_for_Pseudomonas_Metabolomics_Paper): Methane metabolism
Organism: Pseudomonas aeruginosa
3 reactions and 4 genes.
The model file names no subsystems; reactions are grouped by the subsystem or pathway that their identifiers have in BiGG, VMH, KEGG or MetaCyc, so a group may be only a fragment of its pathway.

reaction | equation | compartment | EC | gene rule | PMID
S-(hydroxymethyl)glutathione dehydrogenase | NAD + S-(Hydroxymethyl)glutathione <=> NADH + H+ + S-Formylglutathione | cytosol_0 | 1.-.-.-, 1.1.1.284 | fig|287.6639.peg.1483 | -
D-Fructose-1,6-bisphosphate 1-phosphohydrolase | H2O + D-fructose-1,6-bisphosphate => Phosphate + D-fructose-6-phosphate | cytosol_0 | 3.1.3.11 | fig|287.6639.peg.6245 or fig|287.6639.peg.6 | -
D fructose 1 6 bisphosphate D glyceraldehyde 3 phosphate lyase glycerone phosphate forming | D-fructose-1,6-bisphosphate <=> Glycerone-phosphate + Glyceraldehyde3-phosphate | cytosol_0 | 4.1.2.13 | fig|287.6639.peg.600 | -

Genes: fig|287.6639.peg.1483, fig|287.6639.peg.6245, fig|287.6639.peg.6, fig|287.6639.peg.600